SRR9220241.asm1 (Gibbons-Lab/2021_microbiome_course_data): Lysine metabolism
Organism: an organism or community that the file does not name
4 reactions and 3 genes.
The model file names no subsystems; reactions are grouped by the subsystem or pathway that their identifiers have in BiGG, VMH, KEGG or MetaCyc, so a group may be only a fragment of its pathway.

1. L-aminoadipate-semialdehyde dehydrogenase (NADH), EC 1.2.1.31
   L 2 Aminoadipate 6 semialdehyde + H2O + NAD+ → L 2 Aminoadipate + 2 H+ + NADH  (cytosol)
   Rhea 12308, 12309; KEGG R03102; MetaNetX MNXR95158

2. 2 aminoadipate transaminase, EC 2.6.1.39
   2 Oxoadipate + L-Glutamate ⇌ L 2 Aminoadipate + 2-Oxoglutarate  (cytosol)
   Genes: k141_0_411 or k141_9_262
   Rhea 12601, 12602; KEGG R01939; MetaNetX MNXR95160

3. Glutaryl-CoA synthetase, EC 6.2.1.6
   ATP + CoA + Glutarate → ADP + Glutaryl-CoA mitochondria + Phosphate  (cytosol)
   Genes: k141_0_442
   Rhea 14169, 14170; KEGG R02402; MetaNetX MNXR100212

4. Glutaryl CoAdihydrolipoamide S succinyltransferase, EC 2.3.1.61
   S-Glutaryldihydrolipoamide + CoA ⇌ Dihydrolipoamide + Glutaryl-CoA mitochondria  (cytosol)
   MetaNetX MNXR100213